Organism: Helicobacter bilis ATCC 43879
Category: Metabolite Pathway / Metabolic
Propagated by homology from SMP0653510

## Description
The metabolism of 1-Acyl-sn-glycero-3-phosphoethanolamine compounds represents a tightly coordinated sequence of biosynthetic and degradative processes that connect lipid metabolism with central carbon pathways such as glycolysis. The pathway typically begins with the formation of glycerol 3-phosphate, generated through the NADPH-dependent reduction of dihydroxyacetone phosphate (DHAP) by glycerol-3-phosphate dehydrogenase, linking the lipid pathway to glycolytic intermediates. This glycerol 3-phosphate then serves as a foundational scaffold for phospholipid biosynthesis. In the first acylation step, glycerol-3-phosphate acyltransferase transfers an acyl group from a corresponding acyl-CoA (such as lauroyl-, myristoyl-, or palmitoyl-CoA) to the sn-1 position, producing a lysophosphatidic acid (LysoPA) species. A second acyl chain, typically unsaturated, is added at the sn-2 position by 1-acylglycerol-3-phosphate O-acyltransferase, forming a fully acylated phosphatidic acid (PA). This PA is then activated by CDP-diglyceride synthetase using cytidine triphosphate (CTP) to yield CDP-diacylglycerol (CDP-DG), a key intermediate in the biosynthesis of phospholipids. Through the action of phosphatidylserine synthase, L-serine is incorporated to form phosphatidylserine (PS), which is subsequently decarboxylated by phosphatidylserine decarboxylase to produce phosphatidylethanolamine (PE). This PE can then undergo N-acylation of its ethanolamine headgroup, catalyzed by phospholipase A1, which transfers an additional acyl group (often saturated) from an acyl-CoA to form 1-Acyl-sn-glycero-3-phosphoethanolamine (N-acyl-PE). At this point, the N-acyl-PE molecule may function as a membrane-associated signaling or structural lipid. However, it can also be routed back into central metabolism. Glycerophosphoryl diester phosphodiesterase hydrolyzes the compound to yield 1-acyl-sn-glycerol 3-phosphate, ethanolamine, and a proton. The liberated ethanolamine is further catabolized by ethanolamine ammonia-lyase, which converts it into acetaldehyde and ammonia. Acetaldehyde is then oxidized by acetaldehyde dehydrogenase in the presence of NAD⁺ and Coenzyme A to form acetyl-CoA, a core metabolic intermediate that feeds directly into the TCA cycle or glycolysis via the acetyl-CoA.

Pathway: 1-Acyl-sn-glycero-3-phosphoglycerol (N-C18:1) metabolism (SMP0696729)